GDP-mannose biosynthesis in an organism or community that the file does not name
Subsystem of output_orthofinder_from_UTI89 (PaulineGHG/aucomana), a genome-scale metabolic model of an organism or community that the file does not name. It holds 4 reactions and 4 genes.

1. mannose-1-phosphate guanylyltransferase
   H+ + GTP + α-D-mannose 1-phosphate => GDP-α-D-mannose + diphosphate  (cytosol)
   Genes: ECIAI1_2124

2. glucose-6-phosphate isomerase
   D-glucopyranose 6-phosphate <=> β-D-fructofuranose 6-phosphate  (cytosol)
   Genes: ECIAI1_4250

3. mannose-6-phosphate isomerase
   D-mannopyranose 6-phosphate <=> β-D-fructofuranose 6-phosphate  (cytosol)
   Genes: ECIAI1_1664

4. phosphomannomutase
   α-D-mannose 1-phosphate <=> D-mannopyranose 6-phosphate  (cytosol)
   Genes: ECIAI1_0861